One subsystem of AGORA2 Staphylococcus epidermidis VCU123, a genome-scale metabolic model of Staphylococcus epidermidis VCU123, version 2.01: 21 reactions and 30 genes.

reaction | equation | compartment | EC | gene rule | PMID
Deoxyribokinase | ATP + 2-deoxy-D-ribose → 2-deoxy-D-ribose 5-phosphate(2-) + ADP + proton | cytosol | 2.7.1.15 | WP_002470202.1 or SEVCU123_RS00725 | -
2-Deoxy-D-ribose-5-phosphate acetaldehyde-lyase | 2-deoxy-D-ribose 5-phosphate(2-) ⇌ Acetaldehyde + Glyceraldehyde 3-phosphate | cytosol | 4.1.2.4 | SEVCU123_RS04270 or hxlA | -
Transaldolase | Glyceraldehyde 3-phosphate + Sedoheptulose 7-phosphate ⇌ D-Erythrose 4-phosphate + D-Fructose 6-phosphate | cytosol | 2.2.1.2 | 904340.3.2104_41.peg | -
Sedoheptulose 1,7-bisphosphate D-glyceraldehyde-3-phosphate-lyase | Sedoheptulose 1,7-bisphosphate ⇌ Dihydroxyacetone phosphate + D-Erythrose 4-phosphate | cytosol | 4.1.2.13 | SEVCU123_RS04205 or SEVCU123_RS02540 | -
Transketolase | D-Erythrose 4-phosphate + D-xylulose 5-phosphate(2-) ⇌ D-Fructose 6-phosphate + Glyceraldehyde 3-phosphate | cytosol | 2.2.1.1 | 904340.3.1076_42.peg | -
Transketolase | alpha-D-Ribose 5-phosphate + D-xylulose 5-phosphate(2-) ⇌ Glyceraldehyde 3-phosphate + Sedoheptulose 7-phosphate | cytosol | 2.2.1.1 | 904340.3.1076_42.peg | -
ATPSedoheptulose 7-phosphate 1-phosphotransferase | ATP + Sedoheptulose 7-phosphate → ADP + proton + Sedoheptulose 1,7-bisphosphate | cytosol | 2.7.1.11 | SEVCU123_RS01310 or (WP_002469116.1 or SEVCU123_RS07840 or SEVCU123_RS07845) | -
2-Deoxy-D-Ribose 1-Phosphate 1, 5-Phosphomutase Ec:5.4.2.7 | 2-Deoxy-D-ribose 1-phosphate ⇌ 2-deoxy-D-ribose 5-phosphate(2-) | cytosol | 5.4.2.7 | SEVCU123_RS04260 or WP_002458724.1 | -
beta-D-Glucose-6-phosphateNADP+ 1-oxoreductase | beta-D-glucose 6-phosphate + Nicotinamide adenine dinucleotide phosphate ⇌ 6-phospho-D-glucono-1,5-lactone + proton + Nicotinamide adenine dinucleotide phosphate - reduced | cytosol | 1.1.1.49 | 904340.3.1906_46.peg or 904340.3.1908_46.peg or 904340.3.958_46.peg | -
6-Phosphogluconolactonase | 6-phospho-D-glucono-1,5-lactone + Water → 6-Phospho-D-gluconate + proton | cytosol | 3.1.1.31 | 904340.3.1470_32.peg | -
Phosphogluconate Dehydrogenase | 6-Phospho-D-gluconate + Nicotinamide adenine dinucleotide phosphate → Carbon dioxide + Nicotinamide adenine dinucleotide phosphate - reduced + D-ribulose 5-phosphate(2-) | cytosol | 1.1.1.351, 1.1.1.44 | 904340.3.955_18.peg | -
Ribulose 5-Phosphate 3-Epimerase | D-ribulose 5-phosphate(2-) ⇌ D-xylulose 5-phosphate(2-) | cytosol | 5.1.3.1 | rpe or SEVCU123_RS05220 | -
glucose 6-phosphate dehydrogenase | D-Glucose 6-phosphate + Nicotinamide adenine dinucleotide phosphate → 6-phospho-D-glucono-1,5-lactone + proton + Nicotinamide adenine dinucleotide phosphate - reduced | cytosol | - | 904340.3.1906_46.peg or 904340.3.1908_46.peg or 904340.3.958_46.peg | -
gluconokinase | ATP + D-gluconate → 6-Phospho-D-gluconate + ADP + proton | cytosol | 2.7.1.12 | SEVCU123_RS01765 or SEVCU123_RS01765 | -
Phosphopentomutase | alpha-D-Ribose 1-phosphate ⇌ alpha-D-Ribose 5-phosphate | cytosol | 5.4.2.-, 5.4.2.2, 5.4.2.7 | SEVCU123_RS04260 or WP_002458724.1 | -
Phosphoribosylpyrophosphate Synthetase | ATP + alpha-D-Ribose 5-phosphate ⇌ AMP + proton + 5-Phospho-alpha-D-ribose 1-diphosphate | cytosol | 2.7.6.1 | SEVCU123_RS10415 or EQW00_RS11410 | -
Ribokinase | ATP + D-ribose → ADP + proton + alpha-D-Ribose 5-phosphate | cytosol | 2.7.1.15 | SEVCU123_RS00725 or WP_002470202.1 | -
D-Ribulokinase | ATP + D-ribulose → ADP + proton + D-ribulose 5-phosphate(2-) | cytosol | 2.7.1.47 | (EQW00_RS03080 or SEVCU123_RS09745) or (WP_001829971.1 or SEVCU123_RS04065) | -
L-ribulokinase (L-ribulose) | ATP + L-Ribulose → ADP + proton + L-Ribulose 5-phosphate | cytosol | 2.7.1.16 | SEVCU123_RS09745 or EQW00_RS03080 | -
Xylitol Dehydrogenase (D-Xyulose-Forming) | Nicotinamide adenine dinucleotide + xylitol ⇌ proton + Nicotinamide adenine dinucleotide - reduced + D-xylulose | cytosol | 1.1.1.9 | SEVCU123_RS07820 | -
Xylulokinase | ATP + D-xylulose → ADP + proton + D-xylulose 5-phosphate(2-) | cytosol | 2.7.1.17 | SEVCU123_RS00730 | -

Genes: WP_002470202.1, SEVCU123_RS00725, SEVCU123_RS04270, hxlA, SEVCU123_RS04205, SEVCU123_RS02540, 904340.3.1906_46.peg, 904340.3.1908_46.peg, 904340.3.958_46.peg, 904340.3.955_18.peg, SEVCU123_RS01765, SEVCU123_RS01310, WP_002469116.1, SEVCU123_RS07840, SEVCU123_RS07845, 904340.3.1470_32.peg, SEVCU123_RS04260, WP_002458724.1, SEVCU123_RS10415, EQW00_RS11410, EQW00_RS03080, SEVCU123_RS09745, WP_001829971.1, SEVCU123_RS04065, rpe, SEVCU123_RS05220, 904340.3.2104_41.peg, 904340.3.1076_42.peg, SEVCU123_RS00730, SEVCU123_RS07820

Subsystem: Pentose phosphate pathway